# Cardiolipin Biosynthesis CL(8:0/13:0/18:2(9Z,11Z)/25:0) (SMP0668990)

Organism: Rattus norvegicus
Category: Metabolite Pathway / Metabolic
Propagated by homology from SMP0227667

## Summary
Cardiolipin (CL) is an important component of the inner mitochondrial membrane where it constitutes about 20% of the total lipid composition. It is essential for the optimal function of numerous enzymes that are involved in mitochondrial energy metabolism (Wikipedia). Cardiolipin biosynthesis occurs mainly in the mitochondria, but there also exists an alternative synthesis route for CDP-diacylglycerol that takes place in the endoplasmic reticulum. This second route may supplement this pathway. All membrane-localized enzymes are coloured dark green in the image. First, dihydroxyacetone phosphate (or glycerone phosphate) from glycolysis is used by the cytosolic enzyme glycerol-3-phosphate dehydrogenase [NAD(+)] to synthesize sn-glycerol 3-phosphate. Second, the mitochondrial outer membrane enzyme glycerol-3-phosphate acyltransferase esterifies an acyl-group to the sn-1 position of sn-glycerol 3-phosphate to form 1-acyl-sn-glycerol 3-phosphate (lysophosphatidic acid or LPA). Third, the enzyme 1-acyl-sn-glycerol-3-phosphate acyltransferase converts LPA into phosphatidic acid (PA or 1,2-diacyl-sn-glycerol 3-phosphate) by esterifying an acyl-group to the sn-2 position of the glycerol backbone. PA is then transferred to the inner mitochondrial membrane to continue cardiolipin synthesis. Fourth, magnesium-dependent phosphatidate cytidylyltransferase catalyzes the conversion of PA into CDP-diacylglycerol. Fifth, CDP-diacylglycerol--glycerol-3-phosphate 3-phosphatidyltransferase synthesizes phosphatidylglycerophosphate (PGP). Sixth, phosphatidylglycerophosphatase and protein-tyrosine phosphatase dephosphorylates PGP to form phosphatidylglycerol (PG). Last, cardiolipin synthase catalyzes the synthesis of cardiolipin by transferring a phosphatidyl group from a second CDP-diacylglycerol to PG. It requires a divalent metal cation cofactor.

## References
PMID 15057822, PMID 22673903, PMID 15489334, PMID 15632090